A KEGG organism pathway
Organism: Xenia sp. Carnegie-2017 (soft corals) (Eukaryotes > Animals > other Eumetazoa > Cnidarians)
Genes are placed on KEGG's reference pathway by orthology. The organism may not use every step.
Only part of this genome's gene assignments is listed here.

Reactions:
- Sulfate => Adenylyl sulfate. ATP + Sulfate <=> Diphosphate + Adenylyl sulfate (R00529, EC 2.7.7.4). Catalysed by 3'-phosphoadenosine 5'-phosphosulfate synthase: 124452721.
- Adenylyl sulfate => 3'-Phosphoadenylyl sulfate. ATP + Adenylyl sulfate <=> ADP + 3'-Phosphoadenylyl sulfate (R00509, EC 2.7.1.25). Catalysed by 3'-phosphoadenosine 5'-phosphosulfate synthase: 124452721.
- Hydrogen sulfide => L-Cysteine. O-Acetyl-L-serine + Hydrogen sulfide <=> L-Cysteine + Acetate (R00897, EC 2.5.1.47). Catalysed by cysteine synthase: 124452590.

This pathway is Sulfur cycle - Xenia sp. Carnegie-2017 (soft corals).
KEGG pathway xen01320
Class: Pathway map
